Path2Models BMID000000140854: Dioxin degradation
Organism: Geobacter bemidjiensis (strain Bem / ATCC BAA-1014 / DSM 16622)
2 reactions and 2 genes.
The model assigns no subsystems; reactions are grouped by the KEGG pathway of their KEGG reaction, so a group may be only a fragment of its pathway. Arrows are two-way because the pipeline did not curate directions.

reaction | equation | compartment | EC | gene rule | PMID
acetaldehyde:NAD+ oxidoreductase (CoA-acetylating) | H(+) + NADH(2-) + acetyl-CoA(4-) <-> CoA + acetaldehyde + NAD(+) | intracellular | 1.2.1.10 | MetaCyc_GHFR_1390_MONOMER | -
R03966 | (3E)-2-oxohex-3-enedioate <-> (3E)-2-oxohex-3-enedioate | intracellular | 5.3.2.-, 5.3.2.6 | Gbem_0443 | -

Genes: Gbem_0443, MetaCyc_GHFR_1390_MONOMER